Citrate cycle (TCA cycle) - Variovorax sp. PAMC26660
KEGG pathway vaz00020
Organism: Variovorax sp. PAMC26660 (Prokaryotes > Bacteria > Betaproteobacteria > Variovorax)
Genes are placed on KEGG's reference pathway by orthology. The organism may not use every step.
Only part of this genome's gene assignments is listed here.
Class: Metabolism > Carbohydrate metabolism

[Citrate cycle (TCA cycle, Krebs cycle) (module M00009, complete in this genome)]
(1) Acetyl-CoA + Oxaloacetate <=> Citrate. Citrate + CoA <=> Acetyl-CoA + H2O + Oxaloacetate (R00351, EC 2.3.3.1, 2.3.3.5). Catalysed by citrate synthase: H7F35_10040, gltA (H7F35_20155); 2-methylcitrate synthase: prpC (H7F35_28555).
(2) Citrate <=> Isocitrate. Citrate <=> cis-Aconitate + H2O (R01325, EC 4.2.1.3). Catalysed by aconitate hydratase 2 / 2-methylisocitrate dehydratase: H7F35_20210; aconitate hydratase A / 2-methylisocitrate dehydratase: H7F35_20260. Then: Isocitrate <=> cis-Aconitate + H2O (R01900, EC 4.2.1.3). Catalysed by aconitate hydratase 2 / 2-methylisocitrate dehydratase: H7F35_20210; aconitate hydratase A / 2-methylisocitrate dehydratase: H7F35_20260. Alternatively: Citrate <=> Isocitrate (R01324, EC 4.2.1.3). Catalysed by aconitate hydratase 2 / 2-methylisocitrate dehydratase: H7F35_20210; aconitate hydratase A / 2-methylisocitrate dehydratase: H7F35_20260.
(3) Isocitrate => 2-Oxoglutarate. Isocitrate + NADP+ <=> Oxalosuccinate + NADPH + H+ (R01899, EC 1.1.1.42). Catalysed by isocitrate dehydrogenase: H7F35_19530, icd (H7F35_32335). Then: Oxalosuccinate <=> 2-Oxoglutarate + CO2 (R00268, EC 1.1.1.42). Catalysed by isocitrate dehydrogenase: H7F35_19530, icd. Alternatively: Isocitrate + NADP+ <=> 2-Oxoglutarate + CO2 + NADPH + H+ (R00267, EC 1.1.1.42). Catalysed by isocitrate dehydrogenase: H7F35_19530, icd.
(4) 2-Oxoglutarate + Enzyme N6-(lipoyl)lysine => [Dihydrolipoyllysine-residue succinyltransferase] S-succinyldihydrolipoyllysine. 2-Oxoglutarate + Thiamin diphosphate <=> 3-Carboxy-1-hydroxypropyl-ThPP + CO2 (R00621, EC 1.2.4.2). Catalysed by 2-oxoglutarate dehydrogenase E1 component: H7F35_26715. Then: 3-Carboxy-1-hydroxypropyl-ThPP + Enzyme N6-(lipoyl)lysine <=> [Dihydrolipoyllysine-residue succinyltransferase] S-succinyldihydrolipoyllysine + Thiamin diphosphate (R03316, EC 1.2.4.2). Catalysed by 2-oxoglutarate dehydrogenase E1 component: H7F35_26715. Alternatively: 2-Oxoglutarate + Enzyme N6-(lipoyl)lysine <=> [Dihydrolipoyllysine-residue succinyltransferase] S-succinyldihydrolipoyllysine + CO2 (R01700, EC 1.2.4.2). Catalysed by 2-oxoglutarate dehydrogenase E1 component: H7F35_26715.
(5) [Dihydrolipoyllysine-residue succinyltransferase] S-succinyldihydrolipoyllysine <=> Succinyl-CoA + Enzyme N6-(dihydrolipoyl)lysine. Succinyl-CoA + Enzyme N6-(dihydrolipoyl)lysine <=> CoA + [Dihydrolipoyllysine-residue succinyltransferase] S-succinyldihydrolipoyllysine (R02570, EC 2.3.1.61). Catalysed by 2-oxoglutarate dehydrogenase E2 component (dihydrolipoamide succinyltransferase): odhB (H7F35_26720).
(6) Enzyme N6-(dihydrolipoyl)lysine <=> Enzyme N6-(lipoyl)lysine. Enzyme N6-(dihydrolipoyl)lysine + NAD+ <=> Enzyme N6-(lipoyl)lysine + NADH + H+ (R07618, EC 1.8.1.4). Catalysed by dihydrolipoyl dehydrogenase: lpdA (H7F35_26675), lpdA (H7F35_26730).
  Alternative to steps 4-5: 2-Oxoglutarate <=> Succinyl-CoA. 2 Reduced ferredoxin + Succinyl-CoA + CO2 + 2 H+ <=> 2 Oxidized ferredoxin + 2-Oxoglutarate + CoA (R01197, EC 1.2.7.11, 1.2.7.3). Catalysed by 2-oxoglutarate/2-oxoacid ferredoxin oxidoreductase subunit alpha: H7F35_06220; 2-oxoglutarate/2-oxoacid ferredoxin oxidoreductase subunit beta: H7F35_06215.
(7) Succinyl-CoA <=> Succinate. ATP + Succinate + CoA <=> ADP + Orthophosphate + Succinyl-CoA (R00405, EC 6.2.1.5). Catalysed by succinyl-CoA synthetase alpha subunit: sucD (H7F35_11000); succinyl-CoA synthetase beta subunit: sucC (H7F35_11005).
(8) Succinate <=> Fumarate. Quinone + Succinate <=> Hydroquinone + Fumarate (R02164, EC 1.3.5.1). Catalysed by succinate dehydrogenase flavoprotein subunit: H7F35_20170; succinate dehydrogenase iron-sulfur subunit: H7F35_20165; succinate dehydrogenase cytochrome b subunit: sdhC (H7F35_20180); succinate dehydrogenase membrane anchor subunit: sdhD (H7F35_20175).
(9) Fumarate <=> (S)-Malate. (S)-Malate <=> Fumarate + H2O (R01082, EC 4.2.1.2). Catalysed by fumarate hydratase, class I: H7F35_33155; fumarate hydratase subunit alpha: H7F35_17400; fumarate hydratase subunit beta: H7F35_17405; fumarate hydratase, class II: fumC (H7F35_33135).
(10) (S)-Malate <=> Oxaloacetate. (S)-Malate + NAD+ <=> Oxaloacetate + NADH + H+ (R00342, EC 1.1.1.37). Catalysed by malate dehydrogenase: H7F35_20190.

[Pyruvate oxidation, pyruvate => acetyl-CoA (module M00307, complete in this genome)]
(1) Pyruvate + Thiamin diphosphate => 2-(alpha-Hydroxyethyl)thiamine diphosphate. Pyruvate + Thiamin diphosphate <=> 2-(alpha-Hydroxyethyl)thiamine diphosphate + CO2 (R00014, EC 1.2.4.1). Catalysed by pyruvate dehydrogenase E1 component: mdeB (H7F35_10770), aceE (H7F35_26660).
(2) 2-(alpha-Hydroxyethyl)thiamine diphosphate + Enzyme N6-(lipoyl)lysine <=> [Dihydrolipoyllysine-residue acetyltransferase] S-acetyldihydrolipoyllysine + Thiamin diphosphate (R03270, EC 1.2.4.1). Catalysed by pyruvate dehydrogenase E1 component: mdeB, aceE.
(3) [Dihydrolipoyllysine-residue acetyltransferase] S-acetyldihydrolipoyllysine <=> Acetyl-CoA + Enzyme N6-(dihydrolipoyl)lysine. Acetyl-CoA + Enzyme N6-(dihydrolipoyl)lysine <=> CoA + [Dihydrolipoyllysine-residue acetyltransferase] S-acetyldihydrolipoyllysine (R02569, EC 2.3.1.12). Catalysed by pyruvate dehydrogenase E2 component (dihydrolipoyllysine-residue acetyltransferase): aceF (H7F35_26665).
  Alternative to steps 1-3: Pyruvate => Acetyl-CoA. Pyruvate + CoA + NAD+ <=> Acetyl-CoA + CO2 + NADH + H+ (R00209, EC 1.2.1.104). Catalysed by pyruvate dehydrogenase E1 component: mdeB, aceE; dihydrolipoyl dehydrogenase: lpdA; pyruvate dehydrogenase E2 component (dihydrolipoyllysine-residue acetyltransferase): aceF. Alternatively: 2 Reduced ferredoxin + Acetyl-CoA + CO2 + 2 H+ <=> 2 Oxidized ferredoxin + Pyruvate + CoA (R01196, EC 1.2.7.11). Catalysed by 2-oxoglutarate/2-oxoacid ferredoxin oxidoreductase subunit alpha: H7F35_06220; 2-oxoglutarate/2-oxoacid ferredoxin oxidoreductase subunit beta: H7F35_06215.
(4) Enzyme N6-(dihydrolipoyl)lysine <=> Enzyme N6-(lipoyl)lysine. Reaction R07618 (lpdA), as in step 6 of module M00009.

[Further reactions]
  Oxaloacetate => Phosphoenolpyruvate. GTP + Oxaloacetate <=> GDP + Phosphoenolpyruvate + CO2 (R00431, EC 4.1.1.32). Catalysed by phosphoenolpyruvate carboxykinase (GTP): H7F35_12880.
  Oxaloacetate => Phosphoenolpyruvate. ITP + Oxaloacetate <=> IDP + Phosphoenolpyruvate + CO2 (R00726, EC 4.1.1.32). Catalysed by phosphoenolpyruvate carboxykinase (GTP): H7F35_12880.

[Modules complete in this genome]
  Citrate cycle, first carbon oxidation, oxaloacetate => 2-oxoglutarate (M00010)
  Citrate cycle, second carbon oxidation, 2-oxoglutarate => oxaloacetate (M00011)
  Gluconeogenesis, oxaloacetate => fructose-6P (M00003)
  Citrate cycle (TCA cycle, Krebs cycle) (M00009)
  Pyruvate oxidation, pyruvate => acetyl-CoA (M00307)
  Methylcitrate cycle (M00982)
